Propanoate metabolism in Bartonella australis (strain Aust/NH1)
Subsystem of Path2Models BMID000000142495, a genome-scale metabolic model of Bartonella australis (strain Aust/NH1). It holds 5 reactions and 7 genes.
The model assigns no subsystems; reactions are grouped by the KEGG pathway of their KEGG reaction, so a group may be only a fragment of its pathway. Arrows are two-way because the pipeline did not curate directions.

1. Acetyl-CoA:carbon-dioxide ligase (ADP-forming) (MNXR358_i), EC 6.4.1.2
   H(+) + malonyl-CoA(5-) + ADP + phosphate <-> acetyl-CoA(4-) + ATP + bicarbonate  (intracellular)
   Genes: BAnh1_00310 or BAnh1_06060 or BAnh1_06070 or BAnh1_12600
   KEGG R00742

2. Propionyladenylate:CoA propionyltransferase (MNXR5630_i), EC 6.2.1.1, 6.2.1.17
   H(+) + AMP + propionyl-CoA(4-) <-> CoA + propanoyl-AMP(1-)  (intracellular)
   Genes: BAnh1_11850
   KEGG R00926

3. ATP:propanoate adenylyltransferase (MNXR5887_i), EC 2.8.3.1, 6.2.1.1, 6.2.1.17
   H(+) + ATP + propionate <-> diphosphate(3-) + propanoyl-AMP(1-)  (intracellular)
   Genes: BAnh1_11850
   KEGG R01354

4. Succinate:CoA ligase (ADP-forming) (MNXR4958_i), EC 6.2.1.4, 6.2.1.5
   ADP + phosphate + succinyl-CoA(5-) <-> CoA + succinate(2-) + ATP  (intracellular)
   Genes: BAnh1_12760 or BAnh1_12770
   KEGG R00405

5. Succinate:CoA ligase (GDP-forming) (MNXR55927_i), EC 6.2.1.4
   H(+) + CoA + succinate(2-) + GTP <-> GDP(2-) + phosphate + succinyl-CoA(5-)  (intracellular)
   Genes: BAnh1_12760 or BAnh1_12770
   KEGG R00432